# Carbon fixation in photosynthetic organisms - Blochmannia endosymbiont of Camponotus modoc
KEGG pathway bem00710
Organism: Blochmannia endosymbiont of Camponotus modoc (Prokaryotes > Bacteria > Enterobacteria > Blochmanniella)
Derived from the reference map by orthology, which does not show that the pathway is active here.
Class: Metabolism > Energy metabolism

[Reductive pentose phosphate cycle (Calvin cycle) (module M00165, partly present)]
Step 1: CO2 + D-Ribulose 1,5-bisphosphate => 3-Phospho-D-glycerate. Reaction R00024. No gene is listed for this step.
Step 2: 3-Phospho-D-glycerate => 3-Phospho-D-glyceroyl phosphate. ATP + 3-Phospho-D-glycerate <=> ADP + 3-Phospho-D-glyceroyl phosphate (R01512, EC 2.7.2.3). Catalysed by phosphoglycerate kinase: M9396_01160.
Step 3: 3-Phospho-D-glyceroyl phosphate => D-Glyceraldehyde 3-phosphate. D-Glyceraldehyde 3-phosphate + Orthophosphate + NAD+ <=> 3-Phospho-D-glyceroyl phosphate + NADH + H+ (R01061, EC 1.2.1.12). Catalysed by glyceraldehyde 3-phosphate dehydrogenase (phosphorylating): gap (M9396_00200).
Step 4: D-Glyceraldehyde 3-phosphate <=> Glycerone phosphate (R01015, EC 5.3.1.1). Catalysed by triosephosphate isomerase (TIM): tpiA (M9396_02635).
Step 5: D-Glyceraldehyde 3-phosphate + Glycerone phosphate => D-Fructose 1,6-bisphosphate. D-Fructose 1,6-bisphosphate <=> Glycerone phosphate + D-Glyceraldehyde 3-phosphate (R01068, EC 4.1.2.13). Catalysed by fructose-bisphosphate aldolase, class II: fbaA (M9396_01155).
Step 6: D-Fructose 1,6-bisphosphate => D-Fructose 6-phosphate. Reaction R00762. No gene is listed for this step.
Step 7: D-Fructose 6-phosphate + D-Glyceraldehyde 3-phosphate <=> D-Erythrose 4-phosphate + D-Xylulose 5-phosphate (R01067, EC 2.2.1.1). Catalysed by transketolase: tkt (M9396_03100).
Step 8: D-Erythrose 4-phosphate + Glycerone phosphate => Sedoheptulose 1,7-bisphosphate. Sedoheptulose 1,7-bisphosphate <=> Glycerone phosphate + D-Erythrose 4-phosphate (R01829, EC 4.1.2.13). Catalysed by fructose-bisphosphate aldolase, class II: fbaA.
Step 9: From the product of step 7: D-Erythrose 4-phosphate + D-Fructose 6-phosphate => Sedoheptulose 7-phosphate + D-Glyceraldehyde 3-phosphate. Reaction R08575. No gene is listed for this step.
Step 10: From the product of step 8: Sedoheptulose 1,7-bisphosphate => Sedoheptulose 7-phosphate. Reaction R01845. No gene is listed for this step.
Step 11: Sedoheptulose 7-phosphate + D-Glyceraldehyde 3-phosphate <=> D-Ribose 5-phosphate + D-Xylulose 5-phosphate (R01641, EC 2.2.1.1). Catalysed by transketolase: tkt.
Step 12: D-Ribose 5-phosphate <=> D-Ribulose 5-phosphate (R01056, EC 5.3.1.6). Catalysed by ribose 5-phosphate isomerase A: rpiA (M9396_01150).
Step 13: From the product of step 11: D-Xylulose 5-phosphate => D-Ribulose 5-phosphate. D-Ribulose 5-phosphate <=> D-Xylulose 5-phosphate (R01529, EC 5.1.3.1). Catalysed by ribulose-phosphate 3-epimerase: rpe (M9396_02820).
Step 14: D-Ribulose 5-phosphate => D-Ribulose 1,5-bisphosphate. Reaction R01523. No gene is listed for this step.
